Pathway: Styrene degradation - Streptococcus pneumoniae TCH8431/19A (serotype 19A)
KEGG pathway snc00643
Organism: Streptococcus pneumoniae TCH8431/19A (serotype 19A) (Prokaryotes > Bacteria > Bacilli > Streptococcus)
Genes are placed on KEGG's reference pathway by orthology. The organism may not use every step.
Only part of this genome's gene assignments is listed here.
Class: Metabolism > Xenobiotics biodegradation and metabolism

Reactions:
3-Vinylcatechol => 2-Hydroxy-6-oxoocta-2,4,7-trienoate. 3-Vinylcatechol + Oxygen <=> 2-Hydroxy-6-oxoocta-2,4,7-trienoate (R05404, EC 1.13.11.2). Catalysed by catechol 2,3-dioxygenase: HMPREF0837_10355.
